Folate Metabolism in Cellulosimicrobium cellulans PSBB019
Subsystem of EMBL GEMs Cellulosimicrobium cellulans PSBB019, a genome-scale metabolic model of Cellulosimicrobium cellulans PSBB019. It holds 14 reactions and 9 genes.
The model file names no subsystems; reactions are grouped by the subsystem or pathway that their identifiers have in BiGG, VMH, KEGG or MetaCyc, so a group may be only a fragment of its pathway.

reaction | equation | compartment | EC | gene rule | PMID
Folate reductase | NADPH + Folate → 7,8-Dihydrofolate + NADP+ | cytosol | 1.5.1.3 | WP_087469775.1 | -
Glycolaldehyde dehydrogenase | Glycolaldehyde + H2O + NAD+ → Glycolate + 2 H+ + NADH | cytosol | 1.2.1.21 | WP_087471566.1 | -
2-amino-4-hydroxy-6-hydroxymethyldihydropteridine diphosphokinase | ATP + 2 Amino 4 hydroxy 6 hydroxymethyl 7 8 dihydropteridine → AMP + H+ + 2 Amino 4 hydroxy 6 hydroxymethyl 7 8 dihydropteridine diphosphate | cytosol | - | - | -
Dihydropteroate synthase | 4-Aminobenzoate + 2 Amino 4 hydroxy 6 hydroxymethyl 7 8 dihydropteridine diphosphate → Dihydropteroate + Diphosphate | cytosol | 2.5.1.15 | WP_087472530.1 | -
Aminomethyltransferase | 5-Formyltetrahydrofolate + H+ → H2O + 5,10-Methenyltetrahydrofolate | cytosol | 2.1.2.10 | WP_087470488.1 | -
Methenyltetrahydrofolate cyclohydrolase | H2O + 5,10-Methenyltetrahydrofolate ⇌ 10-Formyltetrahydrofolate + H+ | cytosol | 3.5.4.9 | WP_087472834.1 | -
Formyltetrahydrofolate deformylase | 10-Formyltetrahydrofolate + H2O → Formate + H+ + 5,6,7,8-Tetrahydrofolate | cytosol | 3.5.1.10 | WP_087471414.1 | -
Formate-tetrahydrofolate ligase | ATP + Formate + 5,6,7,8-Tetrahydrofolate → 10-Formyltetrahydrofolate + ADP + Phosphate | cytosol | 6.3.4.3 | - | -
Glycine Cleavage System | Glycine + NAD+ + 5,6,7,8-Tetrahydrofolate → CO2 + 5,10-Methylenetetrahydrofolate + NADH + Ammonium | cytosol | 2.1.2.10 | WP_087470489.1 | -
Methylenetetrahydrofolate dehydrogenase (NADP) | 5,10-Methylenetetrahydrofolate + NADP+ ⇌ 5,10-Methenyltetrahydrofolate + NADPH | cytosol | 1.5.1.5 | WP_087472834.1 | -
Tetrahydrofolate aminomethyltransferase | H2O + 5,10-Methenyltetrahydrofolate → 5-Formyltetrahydrofolate + H+ | cytosol | 2.1.2.10 | - | -
5 formethyltetrahydrofolate cyclo ligase | 5-Formyltetrahydrofolate + ATP → ADP + 5,10-Methenyltetrahydrofolate + Phosphate | cytosol | 6.3.3.2 | WP_087469767.1 | -
Methylenetetrahydrofolate dehydrogenase  NAD | 5,10-Methylenetetrahydrofolate + NAD+ → 5,10-Methenyltetrahydrofolate + NADH | cytosol | 1.5.1.15 | WP_087472834.1 | -
5 10 methylenetetrahydrofolatereductase  NADPH | 2 H+ + 5,10-Methylenetetrahydrofolate + NADPH → 5-Methyltetrahydrofolate + NADP+ | cytosol | 1.5.1.20 | WP_087472612.1 | -

Genes: WP_087472530.1, WP_087469775.1, WP_087470488.1, WP_087469767.1, WP_087471414.1, WP_087471566.1, WP_087470489.1, WP_087472834.1, WP_087472612.1